Organism: Saccharomyces cerevisiae
Category: Metabolite Pathway / Metabolic

Summary
The biosynthesis of cardiolipin (CL) begins in the endoplasmic reticulum. Glycerone phosphate interacts with an NADPH resulting in the release of NADP and glycerol 3-phosphate. Glycerol 3-phosphate reacts with glycerol-3-phosphate O-acyltransferase resulting in the release of 1-acyl-sn-glycerol 3-phosphate (lysophosphatidic acid or LysoPA). The resulting compound reacts with an acyl-CoA via lysophosphatidate acyltransferase, resulting in the release of a phosphatidic acid (PA or 1,2-diacyl-sn-glycerol 3-phosphate). Phosphatidic acid is transported to the mitochondrial outer membrane. Once in, it gets transported into the mitochondrial inner membrane. The phosphatidic acid reacts with cytidine triphosphate through a phosphatidate cytidyltransferase resulting in the release of a CDP-diacylglycerol (CDP-DG). The resulting compound reacts with a glycerol 3-phosphate through a CDP-diacylglycerol-glycerol-3-phosphate 3-phosphatidyltransferase resulting in the release of cytidine monophosphate and phosphatidylglycerophosphate (PGP). PGP reacts with phosphatidylglycerophosphatase GEP4 resulting in the release of phosphatidylglycerol (PG). PG reacts with a CDP-DG through a cardiolipin synthase resulting in the release of CL and cytidine monophosphate. Cardiolipin remodelling begins with the removal of an acyl chain to form 1-monolysocardiolipin (1-MLCL) via the lipase Cld1p. This is followed by the enzyme Taz1p transferring an acyl chain from a phospholipid (e.g. phosphatidylcholine) to reform cardiolipin.

Proteins
Glycerol-3-phosphate O-acyltransferase 2 (GPT2, P36148); Glycerol-3-phosphate O-acyltransferase 1 (SCT1, P32784); acyl-CoA:lyso-phospholipid acyltransferase (ALE1, Q08548); Probable 1-acyl-sn-glycerol-3-phosphate acyltransferase (SLC1, P33333); Lipase 4 (TGL4, P36165); Lysophosphatidic acid:oleoyl-CoA acyltransferase 1 (LOA1, Q06508); Lipase 5 (TGL5, Q12043); CDP-diacylglycerol--glycerol-3-phosphate 3-phosphatidyltransferase (PGS1, P25578); Phosphatidate cytidylyltransferase, mitochondrial (TAM41, P53230); Phosphatidylglycerophosphatase GEP4, mitochondrial (GEP4, P38812); Protein UPS1, mitochondrial (UPS1, Q05776); Mitochondrial distribution and morphology protein 34 (MDM34, P53083); Phosphatidate cytidylyltransferase (CDS1, P38221); Mitochondrial distribution and morphology protein 35 (MDM35, O60200); Maintenance of mitochondrial morphology protein 1 (MMM1, P41800); Mitochondrial distribution and morphology protein 10 (MDM10, P18409); Mitochondrial distribution and morphology protein 12 (MDM12, Q92328); Cardiolipin synthase (CMP-forming) (CRD1, Q07560); lipase Cldp1 (CENPK1137D_3078, N1P9W4); transacylase Taz1p (CENPK1137D_1833, N1NWI7)

Metabolites
(2E)-Hexadecenoyl-CoA; 1-MLCL(0:0/12:0/16:1(9Z)/18:0); 1-palmitoylglycerol 3-phosphate; 2-MLCL(12:0/16:1(9Z)/18:0/0:0); CDP-DG(12:0/16:1(9Z)); CDP-DG(18:0/24:1(11Z)); CL(12:0/16:1(9Z)/18:0/24:1(11Z)); Coenzyme A; Cytidine monophosphate; Cytidine triphosphate; Glycerol 3-phosphate; Glycerone phosphate; Hydrogen Ion; NADP; NADPH; PA(12:0/16:1(9Z)); PG(16:0/16:0); PGP(16:0/16:0); Palmityl-CoA; Phosphate; Pyrophosphate; Water

Steps
1. Hydrogen Ion + Glycerone phosphate + NADPH => NADP + Glycerol 3-phosphate
2. (2E)-Hexadecenoyl-CoA + Glycerol 3-phosphate => Coenzyme A + 1-palmitoylglycerol 3-phosphate; catalyst: Glycerol-3-phosphate O-acyltransferase (GPT2, SCT1)
3. Palmityl-CoA + 1-palmitoylglycerol 3-phosphate => Coenzyme A + PA(12:0/16:1(9Z)); catalyst: oleoyl-CoA: lysophosphatidate acyltransferase (LOA1, ALE1, TGL4, SLC1, TGL5)
4. Transport: PA(12:0/16:1(9Z)) [Endoplasmic Reticulum] => PA(12:0/16:1(9Z)) [Mitochondrial Outer Membrane]; transporter: ERMES COMPLEX (MMM1, MDM12, MDM10, MDM34)
5. Transport: PA(12:0/16:1(9Z)) [Mitochondrial Outer Membrane] => PA(12:0/16:1(9Z)) [Inner Membrane]; transporter: Ups1/Mdm35p heterodimer (UPS1, MDM35)
6. PA(12:0/16:1(9Z)) + Cytidine triphosphate + Hydrogen Ion => CDP-DG(12:0/16:1(9Z)) + Pyrophosphate; catalyst: Phosphatidate cytidylyltransferase (CDS1, TAM41); EC 2.7.7.41
7. CDP-DG(12:0/16:1(9Z)) + Glycerol 3-phosphate => Cytidine monophosphate + PGP(16:0/16:0) + Hydrogen Ion; catalyst: CDP-diacylglycerol--glycerol-3-phosphate 3-phosphatidyltransferase (PGS1); EC 2.7.8.5
8. Water + PGP(16:0/16:0) => PG(16:0/16:0) + Phosphate; catalyst: Phosphatidylglycerophosphatase GEP4, mitochondrial (GEP4); EC 3.1.3.27
9. PG(16:0/16:0) + CDP-DG(18:0/24:1(11Z)) => Cytidine monophosphate + Hydrogen Ion + CL(12:0/16:1(9Z)/18:0/24:1(11Z)); catalyst: Cardiolipin synthase (CMP-forming) (CRD1); EC 2.7.8.41
10. CL(12:0/16:1(9Z)/18:0/24:1(11Z)) => CL(12:0/16:1(9Z)/18:0/24:1(11Z)) (the change is not specified)
11. CL(12:0/16:1(9Z)/18:0/24:1(11Z)) => 1-MLCL(0:0/12:0/16:1(9Z)/18:0); catalyst: lipase Cldp1 (CENPK1137D_3078)
12. 1-MLCL(0:0/12:0/16:1(9Z)/18:0) => 2-MLCL(12:0/16:1(9Z)/18:0/0:0)
13. 2-MLCL(12:0/16:1(9Z)/18:0/0:0) => 2-MLCL(12:0/16:1(9Z)/18:0/0:0) (the change is not specified)
14. 2-MLCL(12:0/16:1(9Z)/18:0/0:0) => CL(12:0/16:1(9Z)/18:0/24:1(11Z)); catalyst: transacylase Taz1p (CENPK1137D_1833)

References
PMID 8196651, PMID 7961476, PMID 15210723, PMID 7476212, PMID 8789261, PMID 9169874, PMID 11544256, PMID 8196765, PMID 24374639, PMID 7608137, PMID 1332308, PMID 8972579, PMID 8203164

Pathway: Cardiolipin Biosynthesis CL(12:0/16:1(9Z)/18:0/24:1(11Z)) (SMP0006655, PW007453)